Cardiolipin Biosynthesis CL(11:0/17:0/22:0/24:0) (SMP0259376)

Organism: Mus musculus
Category: Metabolite Pathway / Metabolic

Description
Cardiolipin (CL) is an important component of the inner mitochondrial membrane where it constitutes about 20% of the total lipid composition. It is essential for the optimal function of numerous enzymes that are involved in mitochondrial energy metabolism (Wikipedia). Cardiolipin biosynthesis occurs mainly in the mitochondria, but there also exists an alternative synthesis route for CDP-diacylglycerol that takes place in the endoplasmic reticulum. This second route may supplement this pathway. All membrane-localized enzymes are coloured dark green in the image. First, dihydroxyacetone phosphate (or glycerone phosphate) from glycolysis is used by the cytosolic enzyme glycerol-3-phosphate dehydrogenase [NAD(+)] to synthesize sn-glycerol 3-phosphate. Second, the mitochondrial outer membrane enzyme glycerol-3-phosphate acyltransferase esterifies an acyl-group to the sn-1 position of sn-glycerol 3-phosphate to form 1-acyl-sn-glycerol 3-phosphate (lysophosphatidic acid or LPA). Third, the enzyme 1-acyl-sn-glycerol-3-phosphate acyltransferase converts LPA into phosphatidic acid (PA or 1,2-diacyl-sn-glycerol 3-phosphate) by esterifying an acyl-group to the sn-2 position of the glycerol backbone. PA is then transferred to the inner mitochondrial membrane to continue cardiolipin synthesis. Fourth, magnesium-dependent phosphatidate cytidylyltransferase catalyzes the conversion of PA into CDP-diacylglycerol. Fifth, CDP-diacylglycerol--glycerol-3-phosphate 3-phosphatidyltransferase synthesizes phosphatidylglycerophosphate (PGP). Sixth, phosphatidylglycerophosphatase and protein-tyrosine phosphatase dephosphorylates PGP to form phosphatidylglycerol (PG). Last, cardiolipin synthase catalyzes the synthesis of cardiolipin by transferring a phosphatidyl group from a second CDP-diacylglycerol to PG. It requires a divalent metal cation cofactor.

Reactions among these elements
1. Dihydroxyacetone phosphate + NADH => Glycerol 3-phosphate + NAD; enzyme: Glycerol-3-phosphate dehydrogenase [NAD(+)], cytoplasmic (Gpd1)

Proteins
Glycerol-3-phosphate dehydrogenase [NAD(+)], cytoplasmic (Gpd1, P13707); Glycerol-3-phosphate dehydrogenase [NAD(+)], cytoplasmic (Gpd1, Q5DTS5); 1-Acyl-sn-glycerol-3-phosphate acyltransferase epsilon (Agpat5, Q9D1E8); 1-acyl-sn-glycerol-3-phosphate acyltransferase epsilon (Agpat5, Q8CGN6); Phosphatidate cytidylyltransferase 2 (Cds2, Q99L43); Phosphatidate cytidylyltransferase 2 (Cds2, Q6NSU1); CDP-diacylglycerol--glycerol-3-phosphate 3-phosphatidyltransferase, mitochondrial (Pgs1, Q8BHF7); CDP-diacylglycerol--glycerol-3-phosphate 3-phosphatidyltransferase, mitochondrial (Pgs1, Q8R4R7); Phosphatidylglycerophosphatase and protein-tyrosine phosphatase 1 (Ptpmt1, Q66GT5); Phosphatidylglycerophosphatase and protein-tyrosine phosphatase 1 (Ptpmt1, Q9D622); Glycerol-3-phosphate acyltransferase; Cardiolipin synthase

Genes in the diagram
Gpam, Crls1

Metabolites
CDP-DG(22:0/24:0); Coenzyme A; Cytidine monophosphate; Cytidine triphosphate; Dihydroxyacetone phosphate; Glycerol 3-phosphate; Heptadecanoyl-CoA; Hydrogen Ion; NAD; NADH; PG(16:0/16:0); Phosphate; Pyrophosphate; Undecanoyl-CoA; Water

References
PMID 3027100, PMID 3755721, PMID 3015943, PMID 1721057, PMID 16682971, PMID 16141072